arsenate detoxification I in an organism or community that the file does not name
Subsystem of filtered-Reactions.tbl (DriesClose/Validation-PaRMMoSaHN), a genome-scale metabolic model of an organism or community that the file does not name. It holds 3 reactions and 26 genes.

- H2O + ATP -> Phosphate + H+ + ADP in the cytosol. ATP phosphohydrolase (protein-secreting) (EC 7.1.2.2, 3.6.3.14), encoded by (EGBHEG_24755 and EGBHEG_24765) or EGBHEG_01710 or EGBHEG_01930 or EGBHEG_05205 or EGBHEG_05210 or EGBHEG_07350 or EGBHEG_15060 or EGBHEG_15105 or EGBHEG_18725 or EGBHEG_19315.
- H2O [cytosol] + ATP [cytosol] + Phosphate [extracellular space] -> 2 Phosphate [cytosol] + H+ [cytosol] + ADP [cytosol]. phosphate-transporting ATPase (EC 3.6.3.27, 3.A.1.7.-, 7.3.2.1), encoded by EGBHEG_03140 or EGBHEG_07345 or EGBHEG_10440 or EGBHEG_17855 or EGBHEG_19315 or EGBHEG_25930.
- H2O [cytosol] + ATP [cytosol] + fe3 [extracellular space] -> Phosphate [cytosol] + H+ [cytosol] + ADP [cytosol] + fe3 [cytosol]. ATP phosphohydrolase (ferric-ion-transporting) (EC 3.6.3.30, 7.2.2.e), encoded by EGBHEG_01105 or EGBHEG_02485 or EGBHEG_02510 or EGBHEG_03140 or EGBHEG_03425 or EGBHEG_05210 or EGBHEG_07090 or EGBHEG_10440 or EGBHEG_13055 or EGBHEG_13065 or EGBHEG_13335 or EGBHEG_15060 or EGBHEG_16675 or EGBHEG_17855 or EGBHEG_18725 or EGBHEG_25220.